KBase model GCF_000025605.1: Ubiquinone and other terpenoid-quinone biosynthesis
Organism: Thermocrinis albus DSM 14484
11 reactions and 3 genes.
The model file names no subsystems; reactions are grouped by the subsystem or pathway that their identifiers have in BiGG, VMH, KEGG or MetaCyc, so a group may be only a fragment of its pathway.

1. L-Tyrosine:2-oxoglutarate aminotransferase (rxn00527_c0), EC 2.6.1.1, 2.6.1.5, 2.6.1.57
   2-Oxoglutarate + L-Tyrosine <-> L-Glutamate + p-hydroxyphenylpyruvate  (cytosol)
   Genes: (THAL_RS00345 and THAL_RS00165) or THAL_RS01625

2. (1R,6R)-6-hydroxy-2-succinylcyclohexa-2,4-diene-1-carboxylate hydrolyase (2-succinylbenzoate-forming) (rxn02832_c0), EC 4.2.1.113
   SHCHC -> H2O + Succinylbenzoate  (cytosol)

3. O-Succinylbenzoate:CoA ligase (AMP-forming) (rxn02831_c0), EC 6.2.1.26
   ATP + CoA + Succinylbenzoate -> PPi + AMP + H+ + Succinylbenzoyl-CoA  (cytosol)

4. O-Succinylbenzoyl-CoA 1,4-dihydroxy-2-naphthoate-lyase (rxn02898_c0), EC 4.1.3.36
   Succinylbenzoyl-CoA -> CoA + 1-4-Dihydroxy-2-naphthoate  (cytosol)

5. S-adenosyl-L-methionine:3-(all-trans-octaprenyl)benzene-1,2-diol 2-O-methyltransferase (rxn03395_c0), EC 2.1.1.222
   S-Adenosyl-L-methionine + 2-Octaprenyl-6-hydroxyphenol -> S-Adenosyl-homocysteine + H+ + 2-Octaprenyl-6-methoxyphenol  (cytosol)

6. rxn03397_c0, EC 2.1.1.201
   S-Adenosyl-L-methionine + 2-Octaprenyl-6-methoxy-1,4-benzoquinone -> S-Adenosyl-homocysteine + H+ + 2-Octaprenyl-3-methyl-6-methoxy-1,4-benzoquinone  (cytosol)

7. 2-Octaprenyl-3-methyl-6-methoxy-1,4-benzoquinone ,NADPH2:oxygen oxidoreductase (rxn04139_c0), EC 1.14.13.-
   NADPH + O2 + H+ + 2-Octaprenyl-3-methyl-6-methoxy-1,4-benzoquinone -> H2O + NADP + 2-Octaprenyl-3-methyl-5-hydroxy-6-methoxy-1,4-benzoquinone  (cytosol)

8. 3-demethylubiquinone-9 3-o-methyltransferase (rxn11946_c0), EC 2.1.1.64
   S-Adenosyl-L-methionine + 2-Octaprenyl-3-methyl-5-hydroxy-6-methoxy-1,4-benzoquinone -> S-Adenosyl-homocysteine + H+ + Ubiquinone-8  (cytosol)

9. Chorismate hydroxymutase (rxn01258_c0), EC 5.4.4.2, 5.4.99.6
   Chorismate -> Isochorismate  (cytosol)

10. all-trans-octaprenyl-diphosphate:4-hydroxybenzoate 3-octaprenyltransferase (rxn03893_c0), EC 2.5.1.-, 2.5.1.39
   4-Hydroxybenzoate + Farnesylfarnesylgeraniol -> PPi + H+ + 3-Octaprenyl-4-hydroxybenzoate  (cytosol)

11. 3-octaprenyl-4-hydroxybenzoate carboxy-lyase (rxn03393_c0), EC 4.1.1.-
   H+ + 3-Octaprenyl-4-hydroxybenzoate -> CO2 + 2-Octaprenylphenol  (cytosol)

Genes: THAL_RS00345, THAL_RS00165, THAL_RS01625